AGORA2 Salmonella enterica subsp enterica serovar Enteritidis str P125109: Tetrahydrobiopterin metabolism
Organism: Salmonella enterica subsp enterica serovar Enteritidis str P125109
3 reactions and 2 genes.

1. 6, 7-Dihydropteridine Reductase, EC 1.5.1.34
   6,7-dihydrobiopterin + H+ + NADH => NAD+ + 5,6,7,8-tetrahydrobiopterin  (cytosol)
   Genes: SEN_RS02800
   MetaNetX MNXR97436

2. GTP Cyclohydrolase I, EC 3.5.4.16
   GTP + H2O => 7,8-dihydroneopterin 3-triphosphate(4-) + Formate + H+  (cytosol)
   Genes: 550537.3.2322_1.peg
   Rhea 17476; KEGG R00424; MetaNetX MNXR100453

3. NADPH:6, 7-Dihydropteridine Oxidoreductase Ec:1.5.1.34
   6,7-dihydrobiopterin + H+ + NADPH => NADP+ + 5,6,7,8-tetrahydrobiopterin  (cytosol)
   Genes: SEN_RS02800
   MetaNetX MNXR105334

Genes: SEN_RS02800, 550537.3.2322_1.peg